Lreu_IRT (Lactobacillus_reuteri_MM41A_GEM): Fatty Acid Metabolism
Organism: Limosilactobacillus reuteri
3 reactions and 1 gene.
The model file names no subsystems; reactions are grouped by the subsystem or pathway that their identifiers have in BiGG, VMH, KEGG or MetaCyc, so a group may be only a fragment of its pathway.

reaction | equation | compartment | EC | gene rule | PMID
fatty-acyl-ACP hydrolase | H2O + Octadecanoyl-ACP (n-C18:0ACP) ⇌ Acyl carrier protein + H+ + octadecanoate (n-C18:0) | cytosol | 3.1.2.14 | LRIRT_RS01750 | -
fatty-acyl-ACP hydrolase | H2O + Cis Octadec 2 enoyl acyl carrier protein ⇌ Acyl carrier protein + H+ + octadecenoate (n-C18:1) | cytosol | 3.1.2.14 | LRIRT_RS01750 | -
fatty-acyl-ACP hydrolase | H2O + Octadecynoyl-ACP (n-C18:2ACP) ⇌ Acyl carrier protein + H+ + octadecynoate (n-C18:2) | cytosol | - | LRIRT_RS01750 | -